Glycolysis / Gluconeogenesis - Staphylococcus aureus 08BA02176 (LA-MRSA)
KEGG pathway saub00010
Organism: Staphylococcus aureus 08BA02176 (LA-MRSA) (Prokaryotes > Bacteria > Bacilli > Staphylococcus)
The steps and any description are KEGG's general ones. This genome's genes are matched to them by orthology.
Class: Metabolism > Carbohydrate metabolism

[Glycolysis (Embden-Meyerhof pathway), glucose => pyruvate (module M00001, complete in this genome)]
(1) alpha-D-Glucose => alpha-D-Glucose 6-phosphate. ATP + alpha-D-Glucose <=> ADP + alpha-D-Glucose 6-phosphate (R01786, EC 2.7.1.2). Catalysed by glucokinase: glkA (C248_1590).
(2) alpha-D-Glucose 6-phosphate <=> D-Fructose 6-phosphate (R13199, EC 5.3.1.9). Catalysed by glucose-6-phosphate isomerase: C248_0963.
(3) D-Fructose 6-phosphate => D-Fructose 1,6-bisphosphate. ATP + D-Fructose 6-phosphate <=> ADP + D-Fructose 1,6-bisphosphate (R00756, EC 2.7.1.11). Catalysed by 6-phosphofructokinase 1: pfkA (C248_1740).
(4) D-Fructose 1,6-bisphosphate <=> Glycerone phosphate + D-Glyceraldehyde 3-phosphate (R01068, EC 4.1.2.13). Catalysed by fructose-bisphosphate aldolase, class I: fda (C248_2665); fructose-bisphosphate aldolase, class II: C248_2139.
(5) Glycerone phosphate <=> D-Glyceraldehyde 3-phosphate. D-Glyceraldehyde 3-phosphate <=> Glycerone phosphate (R01015, EC 5.3.1.1). Catalysed by triosephosphate isomerase (TIM): tpiA (C248_0865).
(6) D-Glyceraldehyde 3-phosphate <=> 3-Phospho-D-glyceroyl phosphate. D-Glyceraldehyde 3-phosphate + Orthophosphate + NAD+ <=> 3-Phospho-D-glyceroyl phosphate + NADH + H+ (R01061, EC 1.2.1.12, 1.2.1.59). Catalysed by glyceraldehyde 3-phosphate dehydrogenase (phosphorylating): gap1 (C248_0863); glyceraldehyde-3-phosphate dehydrogenase (NAD(P)+) (phosphorylating): gap2 (C248_1729). Alternatively: D-Glyceraldehyde 3-phosphate + Orthophosphate + NADP+ <=> 3-Phospho-D-glyceroyl phosphate + NADPH + H+ (R01063, EC 1.2.1.59). Catalysed by glyceraldehyde-3-phosphate dehydrogenase (NAD(P)+) (phosphorylating): gap2.
(7) 3-Phospho-D-glyceroyl phosphate <=> 3-Phospho-D-glycerate. ATP + 3-Phospho-D-glycerate <=> ADP + 3-Phospho-D-glyceroyl phosphate (R01512, EC 2.7.2.3). Catalysed by phosphoglycerate kinase: pgk (C248_0864).
(8) 3-Phospho-D-glycerate <=> 2-Phospho-D-glycerate. 2-Phospho-D-glycerate <=> 3-Phospho-D-glycerate (R01518, EC 5.4.2.11, 5.4.2.12). Catalysed by 2,3-bisphosphoglycerate-dependent phosphoglycerate mutase: C248_0431, C248_2462; 2,3-bisphosphoglycerate-independent phosphoglycerate mutase: pgm (C248_0866).
(9) 2-Phospho-D-glycerate <=> Phosphoenolpyruvate. 2-Phospho-D-glycerate <=> Phosphoenolpyruvate + H2O (R00658, EC 4.2.1.11). Catalysed by enolase 1/2/3: eno (C248_0867).
(10) Phosphoenolpyruvate => Pyruvate. ATP + Pyruvate <=> ADP + Phosphoenolpyruvate (R00200, EC 2.7.1.40). Catalysed by pyruvate kinase: pyk (C248_1739).

[Gluconeogenesis, oxaloacetate => fructose-6P (module M00003, complete in this genome)]
(1) Oxaloacetate => Phosphoenolpyruvate. ATP + Oxaloacetate <=> ADP + Phosphoenolpyruvate + CO2 (R00341, EC 4.1.1.49). Catalysed by phosphoenolpyruvate carboxykinase (ATP): pckA (C248_1835).
(2) Phosphoenolpyruvate <=> 2-Phospho-D-glycerate. Reaction R00658 (eno), as in step 9 of module M00001.
(3) 2-Phospho-D-glycerate <=> 3-Phospho-D-glycerate. Reaction R01518 (C248_0431, C248_2462, pgm), as in step 8 of module M00001.
(4) 3-Phospho-D-glycerate <=> 3-Phospho-D-glyceroyl phosphate. Reaction R01512 (pgk), as in step 7 of module M00001.
(5) 3-Phospho-D-glyceroyl phosphate <=> D-Glyceraldehyde 3-phosphate. Reaction R01061 (gap1, gap2), as in step 6 of module M00001. Alternatively: Reaction R01063 (gap2), as in step 6 of module M00001.
(6) D-Glyceraldehyde 3-phosphate <=> Glycerone phosphate. Reaction R01015 (tpiA), as in step 5 of module M00001.
(7) Glycerone phosphate + D-Glyceraldehyde 3-phosphate <=> D-Fructose 1,6-bisphosphate. Reaction R01068 (fda, C248_2139), as in step 4 of module M00001.
(8) D-Fructose 1,6-bisphosphate => D-Fructose 6-phosphate. D-Fructose 1,6-bisphosphate + H2O <=> D-Fructose 6-phosphate + Orthophosphate (R00762, EC 3.1.3.11). Catalysed by fructose-1,6-bisphosphatase III: fbp (C248_2573).

[Pyruvate oxidation, pyruvate => acetyl-CoA (module M00307, complete in this genome)]
(1) Pyruvate + Thiamin diphosphate => 2-(alpha-Hydroxyethyl)thiamine diphosphate. Pyruvate + Thiamin diphosphate <=> 2-(alpha-Hydroxyethyl)thiamine diphosphate + CO2 (R00014, EC 1.2.4.1). Catalysed by pyruvate dehydrogenase E1 component subunit alpha: pdhA (C248_1120); pyruvate dehydrogenase E1 component subunit beta: pdhB (C248_1121).
(2) 2-(alpha-Hydroxyethyl)thiamine diphosphate + Enzyme N6-(lipoyl)lysine <=> [Dihydrolipoyllysine-residue acetyltransferase] S-acetyldihydrolipoyllysine + Thiamin diphosphate (R03270, EC 1.2.4.1). Catalysed by pyruvate dehydrogenase E1 component subunit alpha: pdhA; pyruvate dehydrogenase E1 component subunit beta: pdhB.
(3) [Dihydrolipoyllysine-residue acetyltransferase] S-acetyldihydrolipoyllysine <=> Acetyl-CoA + Enzyme N6-(dihydrolipoyl)lysine. Acetyl-CoA + Enzyme N6-(dihydrolipoyl)lysine <=> CoA + [Dihydrolipoyllysine-residue acetyltransferase] S-acetyldihydrolipoyllysine (R02569, EC 2.3.1.12). Catalysed by pyruvate dehydrogenase E2 component (dihydrolipoyllysine-residue acetyltransferase): pdhC (C248_1122).
  Alternative to steps 1-3: Pyruvate => Acetyl-CoA. Pyruvate + CoA + NAD+ <=> Acetyl-CoA + CO2 + NADH + H+ (R00209, EC 1.2.1.104). Catalysed by pyruvate dehydrogenase E1 component subunit alpha: pdhA; pyruvate dehydrogenase E1 component subunit beta: pdhB; dihydrolipoyl dehydrogenase: bfmBC (C248_1561), pdhD (C248_1123); pyruvate dehydrogenase E2 component (dihydrolipoyllysine-residue acetyltransferase): pdhC. Alternatively: 2 Reduced ferredoxin + Acetyl-CoA + CO2 + 2 H+ <=> 2 Oxidized ferredoxin + Pyruvate + CoA (R01196, EC 1.2.7.11). Catalysed by 2-oxoglutarate/2-oxoacid ferredoxin oxidoreductase subunit alpha: C248_1322; 2-oxoglutarate/2-oxoacid ferredoxin oxidoreductase subunit beta: C248_1323.
(4) Enzyme N6-(dihydrolipoyl)lysine <=> Enzyme N6-(lipoyl)lysine. Enzyme N6-(dihydrolipoyl)lysine + NAD+ <=> Enzyme N6-(lipoyl)lysine + NADH + H+ (R07618, EC 1.8.1.4). Catalysed by dihydrolipoyl dehydrogenase: bfmBC, pdhD.

[Further reactions]
  alpha-D-Glucose <=> beta-D-Glucose (R01602, EC 5.1.3.3). Catalysed by aldose 1-epimerase: C248_2381.
  beta-D-Glucose => beta-D-Glucose 6-phosphate. ATP + beta-D-Glucose <=> ADP + beta-D-Glucose 6-phosphate (R01600, EC 2.7.1.2). Catalysed by glucokinase: glkA.
  alpha-D-Glucose 6-phosphate <=> beta-D-Glucose 6-phosphate (R02739, EC 5.3.1.9). Catalysed by glucose-6-phosphate isomerase: C248_0963.
  alpha-D-Glucose 6-phosphate <=> beta-D-Fructose 6-phosphate (R02740, EC 5.3.1.9). Catalysed by glucose-6-phosphate isomerase: C248_0963.
  Acetate => Acetyl-CoA. ATP + Acetate + CoA <=> AMP + Diphosphate + Acetyl-CoA (R00235, EC 6.2.1.1). Catalysed by acetyl-CoA synthetase: acsA (C248_1777), C248_2667.
  Acetaldehyde <=> Acetate. Acetaldehyde + NAD+ + H2O <=> Acetate + NADH + H+ (R00710, EC 1.2.1.3). Catalysed by aldehyde dehydrogenase (NAD+): C248_0156, C248_2136.
  (S)-Lactate <=> Pyruvate. (S)-Lactate + NAD+ <=> Pyruvate + NADH + H+ (R00703, EC 1.1.1.27). Catalysed by L-lactate dehydrogenase: ldh1 (C248_0226), ldh2 (C248_2661).
  Ethanol <=> Acetaldehyde. Ethanol + NAD+ <=> Acetaldehyde + NADH + H+ (R00754, EC 1.1.1.1). Catalysed by acetaldehyde dehydrogenase / alcohol dehydrogenase: adhE (C248_0137); alcohol dehydrogenase, propanol-preferring: adhA (C248_0689).
  D-Glucose 1-phosphate <=> alpha-D-Glucose 6-phosphate (R00959, EC 5.4.2.2). Catalysed by phosphoglucomutase: C248_2548.
  D-Glucose => alpha-D-Glucose 6-phosphate. Protein N(pi)-phospho-L-histidine + D-Glucose <=> Protein histidine + alpha-D-Glucose 6-phosphate (R02738, EC 2.7.1.199). Catalysed by sugar PTS system EIIA component: C248_1462; maltose/glucose PTS system EIICB component: C248_0228; glucose PTS system EIICBA or EIICB component: glcA (C248_0181), glcB (C248_2595).
  Salicin => Salicin 6-phosphate. Protein N(pi)-phospho-L-histidine + Salicin <=> Protein histidine + Salicin 6-phosphate (R04394, EC 2.7.1.-). Catalysed by sugar PTS system EIIA component: C248_1462.
  Salicin 6-phosphate => beta-D-Glucose 6-phosphate. Salicin 6-phosphate + H2O <=> Salicyl alcohol + beta-D-Glucose 6-phosphate (R05134, EC 3.2.1.86). Catalysed by 6-phospho-beta-glucosidase: bglA (C248_0255).
  Arbutin => Arbutin 6-phosphate. Protein N(pi)-phospho-L-histidine + Arbutin <=> Protein histidine + Arbutin 6-phosphate (R05132, EC 2.7.1.-). Catalysed by sugar PTS system EIIA component: C248_1462.
  Arbutin 6-phosphate => beta-D-Glucose 6-phosphate. Arbutin 6-phosphate + H2O <=> Hydroquinone + beta-D-Glucose 6-phosphate (R05133, EC 3.2.1.86). Catalysed by 6-phospho-beta-glucosidase: bglA.

[Modules complete in this genome]
  Glycolysis, core module involving three-carbon compounds (M00002)
  Gluconeogenesis, oxaloacetate => fructose-6P (M00003)
  Glycolysis (Embden-Meyerhof pathway), glucose => pyruvate (M00001)
  Pyruvate oxidation, pyruvate => acetyl-CoA (M00307)
